KBase model GCF_000024025.1: Reactions with no subsystem (part 1 of 2)
Organism: Catenulispora acidiphila DSM 44928
214 reactions and 365 genes.

- 24 UDP-glucose + Palmitoyllipoteichoic acid (n=24), linked, unsubstituted <-> 24 UDP + Palmitoyllipoteichoic acid (n=24), linked, glucose substituted in the cytosol. palmitoyl-lipoteichoic acid synthesis (n=24), linked, glucose substituted (EC 2.4.1.52), encoded by CACI_RS30100.
- ATP + CoA + fa6 -> PPi + AMP + fa6coa in the cytosol. FACOAL160(ISO) (EC 6.2.1.3), encoded by CACI_RS23830 and CACI_RS36390 and CACI_RS15420 and CACI_RS17390 and CACI_RS16225 and CACI_RS25105 and CACI_RS30060 and CACI_RS31295 and CACI_RS13570 and CACI_RS16165 and CACI_RS43315 and CACI_RS17190 and CACI_RS39815 and CACI_RS01030 and CACI_RS23825 and CACI_RS21660 and CACI_RS15480 and CACI_RS31145 and CACI_RS17070 and CACI_RS32625 and CACI_RS10825 and CACI_RS29445 and CACI_RS29225 and CACI_RS17405 and CACI_RS43205 and CACI_RS15350 and CACI_RS43280 and CACI_RS17425 and CACI_RS12905 and CACI_RS25085 and CACI_RS34725 and CACI_RS17170 and CACI_RS33545 and CACI_RS24250.
- fa6coa + 1-isohexadecanoyl-sn-glycerol 3-phosphate -> CoA + H+ + 1,2-diisohexadecanoyl-sn-glycerol 3-phosphate in the cytosol. isohexadecanoyl-1-acylglycerol-3-phosphate O-acyltransferase (EC 2.3.1.51), encoded by CACI_RS39745 and CACI_RS15205 and CACI_RS27380 and CACI_RS23595 and CACI_RS30020.
- CTP + 1,2-diisohexadecanoyl-sn-glycerol 3-phosphate <-> PPi + H+ + CDP-1,2-diisohexadecanoylglycerol in the cytosol. isohexadecanoyl-phosphatidate cytidylyltransferase (EC 2.7.7.41), encoded by CACI_RS07635.
- Glycerol-3-phosphate + CDP-1,2-diisohexadecanoylglycerol <-> CMP + Diisohexadecanoylphosphatidylglycerophosphate in the cytosol. isohexadecanoyl-CDPdiacylglycerol:sn-glycerol-3-phosphate 3-phosphatidyltransferase (EC 2.7.8.5), encoded by CACI_RS38775 and CACI_RS15515 and CACI_RS11670.
- CoA + 2 H+ + 14-methyl-pentadecanoyl-ACP <-> fa6coa + ACP in the cytosol. 14-methyl-pentadecanoyl-ACP:[acyl-carrier-protein] transferase (EC 2.3.1.0), encoded by CACI_RS34670 and CACI_RS34675 and CACI_RS12900 and CACI_RS34665 and CACI_RS12950 and CACI_RS31460 and CACI_RS17090 and CACI_RS34620 and CACI_RS46480 and CACI_RS33740 and CACI_RS12955.
- CoA + Myristoyl-ACP <-> Myristoyl-CoA + ACP in the cytosol. [Acyl-carrier-protein] acetyltransferase, encoded by CACI_RS34670 and CACI_RS34675 and CACI_RS12900 and CACI_RS34665 and CACI_RS12950 and CACI_RS31460 and CACI_RS17090 and CACI_RS34620 and CACI_RS12955 and CACI_RS46480 and CACI_RS33740.
- H+ + Myristoyl-CoA + 1-tetradecanoyl-sn-glycerol 3-phosphate -> CoA + 1,2-ditetradecanoyl-sn-glycerol 3-phosphate in the cytosol. myristoyl-1-acylglycerol-3-phosphate O-acyltransferase (EC 2.3.1.51), encoded by CACI_RS39745 and CACI_RS15205 and CACI_RS27380 and CACI_RS23595 and CACI_RS30020.
- CoA + H+ + Octodecanoyl-ACP <-> strcoa + ACP in the cytosol. stearyl-ACP:[acyl-carrier-protein] transferase (EC 2.3.1.3), encoded by CACI_RS34670 and CACI_RS34675 and CACI_RS12900 and CACI_RS34665 and CACI_RS12950 and CACI_RS31460 and CACI_RS17090 and CACI_RS34620 and CACI_RS12955 and CACI_RS33740 and CACI_RS46480.
- H+ + strcoa + 1-octadecanoyl-sn-glycerol 3-phosphate -> CoA + 1,2-dioctadecanoyl-sn-glycerol 3-phosphate in the cytosol. stearoyl-1-acylglycerol-3-phosphate O-acyltransferase (EC 2.3.1.51), encoded by CACI_RS39745 and CACI_RS15205 and CACI_RS27380 and CACI_RS23595 and CACI_RS30020.
- CoA + 2 H+ + 13-methyl-tetra-decanoyl-ACP <-> fa3coa + ACP in the cytosol. 13-methyl-tetra-decanoyl-ACP:[acyl-carrier-protein] transferase (EC 2.3.1.0), encoded by CACI_RS34670 and CACI_RS34675 and CACI_RS12900 and CACI_RS34665 and CACI_RS12950 and CACI_RS31460 and CACI_RS17090 and CACI_RS34620 and CACI_RS46480 and CACI_RS33740 and CACI_RS12955.
- fa3coa + 1-isopentadecanoyl-sn-glycerol 3-phosphate -> CoA + H+ + 1,2-diisopentadecanoyl-sn-glycerol 3-phosphate in the cytosol. isopentadecanoyl-1-acylglycerol-3-phosphate O-acyltransferase (EC 2.3.1.51), encoded by CACI_RS39745 and CACI_RS15205 and CACI_RS27380 and CACI_RS23595 and CACI_RS30020.
- CTP + 1,2-diisopentadecanoyl-sn-glycerol 3-phosphate <-> PPi + H+ + CDP-1,2-diisopentadecanoylglycerol in the cytosol. isopentadecanoyl-phosphatidate cytidylyltransferase (EC 2.7.7.41), encoded by CACI_RS07635.
- Glycerol-3-phosphate + CDP-1,2-diisopentadecanoylglycerol <-> CMP + Diisopentadecanoylphosphatidylglycerophosphate in the cytosol. isopentadecanoyl-CDPdiacylglycerol:sn-glycerol-3-phosphate 3-phosphatidyltransferase (EC 2.7.8.5), encoded by CACI_RS38775 and CACI_RS15515 and CACI_RS11670.
- 2-Methylbutyryl-CoA + ACP <-> CoA + H+ + 2-methylbutyryl-ACP in the cytosol. 2-methylbutanoyl-CoA:[acyl-carrier-protein] transferase (EC 2.3.1.0), encoded by CACI_RS34670 and CACI_RS34675 and CACI_RS12900 and CACI_RS34665 and CACI_RS12950 and CACI_RS31460 and CACI_RS17090 and CACI_RS34620 and CACI_RS46480 and CACI_RS33740 and CACI_RS12955.
- Malonyl-acyl-carrierprotein- + 2-methylbutyryl-ACP -> CO2 + ACP + 4-methyl-3-oxo-hexanoyl-ACP in the cytosol. 4-methyl-3-oxo-hexanoyl-ACP:malonyl-[acyl-carrier-protein] C-acyltransferase (decarboxylating) (EC 2.3.1.0), encoded by CACI_RS33745 and CACI_RS33755 and CACI_RS16190 and CACI_RS02790 and CACI_RS12980 and CACI_RS25655 and CACI_RS01835 and CACI_RS16180.
- Isobutyryl-CoA + ACP <-> CoA + H+ + isobutyryl-ACP in the cytosol. 2-methylpropionyl-CoA:[acyl-carrier-protein] transferase (EC 2.3.1.0), encoded by CACI_RS34670 and CACI_RS34675 and CACI_RS12900 and CACI_RS34665 and CACI_RS12950 and CACI_RS31460 and CACI_RS17090 and CACI_RS34620 and CACI_RS12955 and CACI_RS33740 and CACI_RS46480.
- Malonyl-acyl-carrierprotein- + isobutyryl-ACP -> CO2 + ACP + 4-methyl-3-oxo-pentanoyl-ACP in the cytosol. 2-methylpropionyl-ACP:malonyl-[acyl-carrier-protein] C-acyltransferase (decarboxylating) (EC 2.3.1.0), encoded by CACI_RS33745 and CACI_RS33755 and CACI_RS16190 and CACI_RS02790 and CACI_RS12980 and CACI_RS25655 and CACI_RS01835 and CACI_RS16180.
- CoA + 2 H+ + 14-methyl-hexa-decanoyl-ACP <-> fa12coa + ACP in the cytosol. 14-methyl-hexa-decanoyl-ACP:[acyl-carrier-protein] transferase (EC 2.3.1.0), encoded by CACI_RS34670 and CACI_RS34675 and CACI_RS12900 and CACI_RS34665 and CACI_RS12950 and CACI_RS31460 and CACI_RS17090 and CACI_RS34620 and CACI_RS12955 and CACI_RS33740 and CACI_RS46480.
- fa12coa + 1-anteisoheptadecanoyl-sn-glycerol 3-phosphate -> CoA + H+ + 1,2-dianteisoheptadecanoyl-sn-glycerol 3-phosphate in the cytosol. anteisoheptadecanoyl-1-acylglycerol-3-phosphate O-acyltransferase (EC 2.3.1.51), encoded by CACI_RS39745 and CACI_RS15205 and CACI_RS27380 and CACI_RS23595 and CACI_RS30020.
- CTP + 1,2-dianteisoheptadecanoyl-sn-glycerol 3-phosphate <-> PPi + H+ + CDP-1,2-dianteisoheptadecanoylglycerol in the cytosol. anteisoheptadecanoyl-phosphatidate cytidylyltransferase (EC 2.7.7.41), encoded by CACI_RS07635.
- Glycerol-3-phosphate + CDP-1,2-dianteisoheptadecanoylglycerol <-> CMP + Dianteisoheptadecanoylphosphatidylglycerophosphate in the cytosol. anteisoheptadecanoyl-CDPdiacylglycerol:sn-glycerol-3-phosphate 3-phosphatidyltransferase (EC 2.7.8.5), encoded by CACI_RS38775 and CACI_RS11670 and CACI_RS15515.
- H2O + Dianteisoheptadecanoylphosphatidylglycerophosphate -> Phosphate + H+ + Dianteisoheptadecanoylphosphatidylglycerol in the cytosol. anteisoheptadecanoyl-Phosphatidylglycerophosphate phosphohydrolase (EC 3.1.3.27), no gene assigned.
- 2 Dianteisoheptadecanoylphosphatidylglycerol -> Glycerol + Anteisoheptadecanoylcardiolipin (B. subtilis) in the cytosol. anteisoheptadecanoyl-cardiolipin synthase, no gene assigned.
- 35.5403 H2O + 40.1102 ATP + 0.00309647 NAD + 0.00309647 NADP + 0.00309647 CoA + 0.00309647 FAD + 0.00309647 Pyridoxal phosphate + 0.00309647 S-Adenosyl-L-methionine + 0.219088 L-Glutamate + 0.00309647 Heme + 0.00309647 Mn2+ + 0.50987 Glycine + 0.00309647 Zn2+ + 0.427934 L-Alanine + 0.135407 GTP + 0.285438 L-Lysine + 0.200831 L-Aspartate + 0.00309647 GSH + 0.00309647 Sulfate + 0.246697 L-Arginine + 0.0841036 CTP + 0.219088 L-Glutamine + 0.179456 L-Serine + 0.00309647 TPP + 0.00309647 Cu2+ + 0.127801 L-Methionine + 0.0908319 UTP + 0.00309647 Ca2+ + 0.0472019 L-Tryptophan + 0.154519 L-Phenylalanine + 0.120677 L-Tyrosine + 0.0761465 L-Cysteine + 0.00309647 Tetrahydrofolate + 0.00309647 Cl- + 0.375389 L-Leucine + 0.00967451 dATP + 0.00309647 Putrescine + 0.0792636 L-Histidine + 0.184355 L-Proline + 0.200831 L-Asparagine + 0.00309647 Co2+ + 0.352233 L-Valine + 0.211073 L-Threonine + 0.00309647 Calomide + 0.00309647 10-Formyltetrahydrofolate + 0.00309647 K+ + 0.00309647 Riboflavin + 0.0223603 dGTP + 0.00309647 Mg + 0.00309647 Spermidine + 0.241799 L-Isoleucine + 0.00309647 5-Methyltetrahydrofolate + 0.0223603 dCTP + 0.00967451 TTP + 0.00309647 Siroheme + 0.0250106 Bactoprenyl diphosphate + 0.00309647 Fe2+ + 0.00309647 fe3 + 0.00309647 ACP + 0.00309647 2-Demethylmenaquinone 8 + 0.0250106 core oligosaccharide lipid A + 0.00309647 Menaquinone 8 + 0.010648 phosphatidylethanolamine dioctadecanoyl + 0.010648 Phosphatidylglycerol dioctadecanoyl + 0.00309647 Ubiquinone-8 + 0.0250106 Peptidoglycan polymer (n subunits) + 0.010648 Diisoheptadecanoylphosphatidylethanolamine + 0.010648 Dianteisoheptadecanoylphosphatidylethanolamine + 0.010648 Diisoheptadecanoylphosphatidylglycerol + 0.010648 Dianteisoheptadecanoylphosphatidylglycerol + 0.010648 Stearoylcardiolipin (B. subtilis) + 0.010648 Isoheptadecanoylcardiolipin (B. subtilis) + 0.010648 Anteisoheptadecanoylcardiolipin (B. subtilis) + Protein biosynthesis + DNA replication + RNA transcription -> 40 ADP + 39.9969 Phosphate + 0.484588 PPi + 40 H+ + 0.00309647 Dimethylbenzimidazole + 0.00309647 Cobinamide + Biomass + 0.00309647 apo-ACP + 0.0250106 Peptidoglycan polymer (n-1 subunits) in the cytosol. GramNegativeBiomass auto biomass, no gene assigned.
- Prenol-45n teichoic acid-glucose substituted + Peptidoglycan polymer (n-1 subunits) <-> H+ + Undecaprenylphosphate + glycerol teichoic acid (n=45), linked, glucose substituted in the cytosol. Teichoic acid (glucose substituted) export (EC 3.6.3.40), encoded by CACI_RS37730.
- Prenol-45n teichoic acid + Peptidoglycan polymer (n-1 subunits) <-> H+ + Undecaprenylphosphate + glycerol teichoic acid (n=45), linked, unsubstituted in the cytosol. Teichoic acid (unsubstituted) export (EC 3.6.3.40), encoded by CACI_RS37730.
- Prenol-45n teichoic acid-alanine substituted + Peptidoglycan polymer (n-1 subunits) <-> H+ + Undecaprenylphosphate + glycerol teichoic acid (n=45), linked, D-ala substituted in the cytosol. Teichoic acid (D-alanine substituted) export (EC 3.6.3.40), encoded by CACI_RS37730.
- Undecaprenyl-diphospho-N-acetylmuramoyl--N-acetylglucosamine-L-ala-D-glu-meso-2-6-diaminopimeloyl-D-ala-D-ala + Peptidoglycan polymer (n-1 subunits) <-> Bactoprenyl diphosphate + Peptidoglycan polymer (n subunits) in the cytosol. Peptidoglycan subunit synthesis, encoded by CACI_RS25680 and CACI_RS01720 and CACI_RS06925 and CACI_RS44065.
- L-Serine + CDP-1,2-dianteisoheptadecanoylglycerol -> CMP + 2 H+ + Dianteisoheptadecanoylphosphatidylserine in the cytosol. anteisoheptadecanoyl-CDPdiacylglycerol-serine O-phosphatidyltransferase (EC 2.7.8.8), no gene assigned.
- 2 H+ + Dianteisoheptadecanoylphosphatidylserine -> CO2 + Dianteisoheptadecanoylphosphatidylethanolamine in the cytosol. anteisoheptadecanoyl-phosphatidylserine decarboxylase (EC 4.1.1.65), no gene assigned.
- Glycerol-3-phosphate + fa12coa -> CoA + 1-anteisoheptadecanoyl-sn-glycerol 3-phosphate in the cytosol. anteisoheptadecanoyl-glycerol-3-phosphate O-acyltransferase (EC 2.3.1.15), no gene assigned.
- CoA + 2 H+ + 12-methyl-tetra-decanoyl-ACP <-> fa4coa + ACP in the cytosol. 12-methyl-tetra-decanoyl-ACP:[acyl-carrier-protein] transferase (EC 2.3.1.0), encoded by CACI_RS34670 and CACI_RS34675 and CACI_RS12900 and CACI_RS34665 and CACI_RS12950 and CACI_RS31460 and CACI_RS17090 and CACI_RS34620 and CACI_RS12955 and CACI_RS33740 and CACI_RS46480.
- fa4coa + 1-anteisopentadecanoyl-sn-glycerol 3-phosphate -> CoA + H+ + 1,2-dianteisopentadecanoyl-sn-glycerol 3-phosphate in the cytosol. anteisopentadecanoyl-1-acylglycerol-3-phosphate O-acyltransferase (EC 2.3.1.51), encoded by CACI_RS39745 and CACI_RS15205 and CACI_RS27380 and CACI_RS23595 and CACI_RS30020.
- CTP + 1,2-dianteisopentadecanoyl-sn-glycerol 3-phosphate <-> PPi + H+ + CDP-1,2-dianteisopentadecanoylglycerol in the cytosol. anteisopentadecanoyl-phosphatidate cytidylyltransferase (EC 2.7.7.41), encoded by CACI_RS07635.
- Glycerol-3-phosphate + CDP-1,2-dianteisopentadecanoylglycerol <-> CMP + Dianteisopentadecanoylphosphatidylglycerophosphate in the cytosol. anteisopentadecanoyl-CDPdiacylglycerol:sn-glycerol-3-phosphate 3-phosphatidyltransferase (EC 2.7.8.5), encoded by CACI_RS38775 and CACI_RS15515 and CACI_RS11670.
- CoA + 2 H+ + 12-methyl-tridecanoyl-ACP <-> fa1coa + ACP in the cytosol. 12-methyl-tridecanoyl-ACP:[acyl-carrier-protein] transferase (EC 2.3.1.0), encoded by CACI_RS34670 and CACI_RS34675 and CACI_RS12900 and CACI_RS34665 and CACI_RS12950 and CACI_RS31460 and CACI_RS17090 and CACI_RS34620 and CACI_RS46480 and CACI_RS12955 and CACI_RS33740.
- fa1coa + 1-isotetradecanoyl-sn-glycerol 3-phosphate -> CoA + H+ + 1,2-diisotetradecanoyl-sn-glycerol 3-phosphate in the cytosol. isotetradecanoyl-1-acylglycerol-3-phosphate O-acyltransferase (EC 2.3.1.51), encoded by CACI_RS39745 and CACI_RS15205 and CACI_RS27380 and CACI_RS23595 and CACI_RS30020.
- CTP + 1,2-diisotetradecanoyl-sn-glycerol 3-phosphate <-> PPi + H+ + CDP-1,2-diisotetradecanoylglycerol in the cytosol. isotetradecanoyl-phosphatidate cytidylyltransferase (EC 2.7.7.41), encoded by CACI_RS07635.
- Glycerol-3-phosphate + CDP-1,2-diisotetradecanoylglycerol <-> CMP + Diisotetradecanoylphosphatidylglycerophosphate in the cytosol. isotetradecanoyl-CDPdiacylglycerol:sn-glycerol-3-phosphate 3-phosphatidyltransferase (EC 2.7.8.5), encoded by CACI_RS38775 and CACI_RS11670 and CACI_RS15515.
- CoA + 2 H+ + 15-methyl-hexa-decanoyl-ACP <-> fa11coa + ACP in the cytosol. 15-methyl-hexa-decanoyl-ACP:[acyl-carrier-protein] transferase (EC 2.3.1.0), encoded by CACI_RS34670 and CACI_RS34675 and CACI_RS12900 and CACI_RS34665 and CACI_RS12950 and CACI_RS31460 and CACI_RS17090 and CACI_RS34620 and CACI_RS12955 and CACI_RS33740 and CACI_RS46480.
- fa11coa + 1-isoheptadecanoyl-sn-glycerol 3-phosphate -> CoA + H+ + 1,2-diisoheptadecanoyl-sn-glycerol 3-phosphate in the cytosol. isoheptadecanoyl-1-acylglycerol-3-phosphate O-acyltransferase (EC 2.3.1.51), encoded by CACI_RS39745 and CACI_RS15205 and CACI_RS27380 and CACI_RS23595 and CACI_RS30020.
- CTP + 1,2-diisoheptadecanoyl-sn-glycerol 3-phosphate <-> PPi + H+ + CDP-1,2-diisoheptadecanoylglycerol in the cytosol. isoheptadecanoyl-phosphatidate cytidylyltransferase (EC 2.7.7.41), encoded by CACI_RS07635.
- Glycerol-3-phosphate + CDP-1,2-diisoheptadecanoylglycerol <-> CMP + Diisoheptadecanoylphosphatidylglycerophosphate in the cytosol. isoheptadecanoyl-CDPdiacylglycerol:sn-glycerol-3-phosphate 3-phosphatidyltransferase (EC 2.7.8.5), encoded by CACI_RS38775 and CACI_RS15515 and CACI_RS11670.
- H2O + Diisoheptadecanoylphosphatidylglycerophosphate -> Phosphate + H+ + Diisoheptadecanoylphosphatidylglycerol in the cytosol. isoheptadecanoyl-Phosphatidylglycerophosphate phosphohydrolase (EC 3.1.3.27), no gene assigned.
- 2 Diisoheptadecanoylphosphatidylglycerol -> Glycerol + Isoheptadecanoylcardiolipin (B. subtilis) in the cytosol. isoheptadecanoyl-cardiolipin synthase, no gene assigned.
- L-Serine + CDP-1,2-diisoheptadecanoylglycerol -> CMP + 2 H+ + Diisoheptadecanoylphosphatidylserine in the cytosol. isoheptadecanoyl-CDPdiacylglycerol-serine O-phosphatidyltransferase (EC 2.7.8.8), no gene assigned.
- 2 H+ + Diisoheptadecanoylphosphatidylserine -> CO2 + Diisoheptadecanoylphosphatidylethanolamine in the cytosol. isoheptadecanoyl-phosphatidylserine decarboxylase (EC 4.1.1.65), no gene assigned.
- Glycerol-3-phosphate + fa11coa -> CoA + 1-isoheptadecanoyl-sn-glycerol 3-phosphate in the cytosol. isoheptadecanoyl-glycerol-3-phosphate O-acyltransferase (EC 2.3.1.15), no gene assigned.
- Isovaleryl-CoA + ACP <-> CoA + H+ + isovaleryl-ACP in the cytosol. 3-methylbutanoyl-CoA:[acyl-carrier-protein] transferase (EC 2.3.1.0), encoded by CACI_RS34670 and CACI_RS34675 and CACI_RS12900 and CACI_RS34665 and CACI_RS12950 and CACI_RS31460 and CACI_RS17090 and CACI_RS34620 and CACI_RS46480 and CACI_RS12955 and CACI_RS33740.
- Malonyl-acyl-carrierprotein- + isovaleryl-ACP -> CO2 + ACP + 5-methyl-3-oxo-hexanoyl-ACP in the cytosol. 3-methylbutanoyl-ACP:malonyl-[acyl-carrier-protein] C-acyltransferase (decarboxylating) (EC 2.3.1.0), encoded by CACI_RS33745 and CACI_RS33755 and CACI_RS16190 and CACI_RS02790 and CACI_RS12980 and CACI_RS25655 and CACI_RS01835 and CACI_RS16180.
- NADPH + H+ + 5-methyl-3-oxo-hexanoyl-ACP <-> NADP + 5-methyl-3-hydroxy-hexanoyl-ACP in the cytosol. 5-methyl-3-oxo-hexanoyl-ACP:NADP+ oxidoreductase (EC 1.1.1.0), encoded by CACI_RS22110 and CACI_RS24075 and CACI_RS37245 and CACI_RS05690 and CACI_RS32160 and CACI_RS06815 and CACI_RS28565 and CACI_RS05700 and CACI_RS27555 and CACI_RS33280 and CACI_RS23885 and CACI_RS18000 and CACI_RS15415 and CACI_RS13545 and CACI_RS29635 and CACI_RS43370 and CACI_RS24790 and CACI_RS25980 and CACI_RS00810 and CACI_RS13840 and CACI_RS29235 and CACI_RS31770 and CACI_RS43290 and CACI_RS12755 and CACI_RS38760 and CACI_RS38660 and CACI_RS25850 and CACI_RS34980 and CACI_RS33890 and CACI_RS11460 and CACI_RS13555 and CACI_RS35615 and CACI_RS25130 and CACI_RS10135 and CACI_RS17715 and CACI_RS19095 and CACI_RS24240.
- 5-methyl-3-hydroxy-hexanoyl-ACP -> H2O + 5-methyl-trans-hex-2-enoyl-ACP in the cytosol. 5-methyl-3-hydroxy-hexanoyl-ACP hydro-lyase (EC 4.2.1.0), no gene assigned.
- NADH + H+ + 5-methyl-trans-hex-2-enoyl-ACP -> NAD + 5-methyl-hexanoyl-ACP in the cytosol. 5-methyl-trans-hex-2-enoyl-ACP:NAD+ oxidoreductase (A-specific) (EC 1.3.1.0), encoded by CACI_RS11465.
- Malonyl-acyl-carrierprotein- + 5-methyl-hexanoyl-ACP -> CO2 + ACP + 7-methyl-3-oxo-octanoyl-ACP in the cytosol. 5-methyl-hexanoyl-ACP:malonyl-[acyl-carrier-protein] C-acyltransferase (decarboxylating) (EC 2.3.1.0), encoded by CACI_RS33745 and CACI_RS33755 and CACI_RS16190 and CACI_RS02790 and CACI_RS12980 and CACI_RS25655 and CACI_RS01835 and CACI_RS16180.
- NADPH + H+ + 7-methyl-3-oxo-octanoyl-ACP <-> NADP + 7-methyl-3-hydroxy-octanoyl-ACP in the cytosol. 7-methyl-3-oxo-octanoyl-ACP:NADP+ oxidoreductase (EC 1.1.1.0), encoded by CACI_RS22110 and CACI_RS24075 and CACI_RS37245 and CACI_RS05690 and CACI_RS32160 and CACI_RS06815 and CACI_RS28565 and CACI_RS05700 and CACI_RS27555 and CACI_RS33280 and CACI_RS23885 and CACI_RS18000 and CACI_RS15415 and CACI_RS13545 and CACI_RS29635 and CACI_RS43370 and CACI_RS24790 and CACI_RS25980 and CACI_RS00810 and CACI_RS29235 and CACI_RS13840 and CACI_RS31770 and CACI_RS43290 and CACI_RS12755 and CACI_RS38760 and CACI_RS38660 and CACI_RS25850 and CACI_RS34980 and CACI_RS33890 and CACI_RS13555 and CACI_RS35615 and CACI_RS11460 and CACI_RS25130 and CACI_RS17715 and CACI_RS10135 and CACI_RS19095 and CACI_RS24240.
- 7-methyl-3-hydroxy-octanoyl-ACP -> H2O + 7-methyl-trans-oct-2-enoyl-ACP in the cytosol. 7-methyl-3-hydroxy-octanoyl-ACP hydro-lyase (EC 4.2.1.0), no gene assigned.
- NADH + H+ + 7-methyl-trans-oct-2-enoyl-ACP -> NAD + 7-methyl-octanoyl-ACP in the cytosol. 7-methyl-trans-oct-2-enoyl-ACP:NAD+ oxidoreductase (A-specific) (EC 1.3.1.0), encoded by CACI_RS11465.
- Malonyl-acyl-carrierprotein- + 7-methyl-octanoyl-ACP -> CO2 + ACP + 9-methyl-3-oxo-decanoyl-ACP in the cytosol. 7-methyl-octanoyl-ACP:malonyl-[acyl-carrier-protein] C-acyltransferase (decarboxylating) (EC 2.3.1.0), encoded by CACI_RS33745 and CACI_RS33755 and CACI_RS16190 and CACI_RS02790 and CACI_RS12980 and CACI_RS25655 and CACI_RS01835 and CACI_RS16180.
- NADPH + H+ + 9-methyl-3-oxo-decanoyl-ACP <-> NADP + 9-methyl-3-hydroxy-decanoyl-ACP in the cytosol. 9-methyl-3-oxo-decanoyl-ACP:NADP+ oxidoreductase (EC 1.1.1.0), encoded by CACI_RS22110 and CACI_RS24075 and CACI_RS37245 and CACI_RS32160 and CACI_RS05690 and CACI_RS06815 and CACI_RS28565 and CACI_RS05700 and CACI_RS27555 and CACI_RS33280 and CACI_RS15415 and CACI_RS18000 and CACI_RS23885 and CACI_RS13545 and CACI_RS29635 and CACI_RS43370 and CACI_RS24790 and CACI_RS25980 and CACI_RS00810 and CACI_RS31770 and CACI_RS29235 and CACI_RS13840 and CACI_RS12755 and CACI_RS43290 and CACI_RS38760 and CACI_RS38660 and CACI_RS25850 and CACI_RS34980 and CACI_RS13555 and CACI_RS11460 and CACI_RS35615 and CACI_RS33890 and CACI_RS25130 and CACI_RS17715 and CACI_RS10135 and CACI_RS19095 and CACI_RS24240.
- 9-methyl-3-hydroxy-decanoyl-ACP -> H2O + 9-methyl-trans-dec-2-enoyl-ACP in the cytosol. 9-methyl-3-hydroxy-decanoyl-ACP hydro-lyase (EC 4.2.1.0), no gene assigned.
- NADH + H+ + 9-methyl-trans-dec-2-enoyl-ACP -> NAD + 9-methyl-decanoyl-ACP in the cytosol. 9-methyl-trans-dec-2-enoyl-ACP:NAD+ oxidoreductase (A-specific) (EC 1.3.1.0), encoded by CACI_RS11465.
- Malonyl-acyl-carrierprotein- + 9-methyl-decanoyl-ACP -> CO2 + ACP + 11-methyl-3-oxo-dodecanoyl-ACP in the cytosol. 9-methyl-decanoyl-ACP:malonyl-[acyl-carrier-protein] C-acyltransferase (decarboxylating) (EC 2.3.1.0), encoded by CACI_RS33745 and CACI_RS33755 and CACI_RS16190 and CACI_RS02790 and CACI_RS12980 and CACI_RS25655 and CACI_RS01835 and CACI_RS16180.
- NADPH + H+ + 11-methyl-3-oxo-dodecanoyl-ACP <-> NADP + 11-methyl-3-hydroxy-dodecanoyl-ACP in the cytosol. 11-methyl-3-oxo-dodecanoyl-ACP:NADP+ oxidoreductase (EC 1.1.1.0), encoded by CACI_RS22110 and CACI_RS24075 and CACI_RS37245 and CACI_RS32160 and CACI_RS05690 and CACI_RS06815 and CACI_RS28565 and CACI_RS05700 and CACI_RS27555 and CACI_RS33280 and CACI_RS15415 and CACI_RS18000 and CACI_RS23885 and CACI_RS13545 and CACI_RS29635 and CACI_RS43370 and CACI_RS24790 and CACI_RS25980 and CACI_RS00810 and CACI_RS31770 and CACI_RS29235 and CACI_RS13840 and CACI_RS12755 and CACI_RS43290 and CACI_RS38760 and CACI_RS38660 and CACI_RS25850 and CACI_RS34980 and CACI_RS13555 and CACI_RS11460 and CACI_RS35615 and CACI_RS33890 and CACI_RS25130 and CACI_RS17715 and CACI_RS10135 and CACI_RS19095 and CACI_RS24240.
- 11-methyl-3-hydroxy-dodecanoyl-ACP -> H2O + 11-methyl-trans-dodec-2-enoyl-ACP in the cytosol. 11-methyl-3-hydroxy-dodecanoyl-ACP hydro-lyase (EC 4.2.1.0), no gene assigned.
- NADH + H+ + 11-methyl-trans-dodec-2-enoyl-ACP -> NAD + 11-methyl-dodecanoyl-ACP in the cytosol. 11-methyl-trans-dodec-2-enoyl-ACP:NAD+ oxidoreductase (A-specific) (EC 1.3.1.0), encoded by CACI_RS11465.
- Malonyl-acyl-carrierprotein- + 11-methyl-dodecanoyl-ACP -> CO2 + ACP + 13-methyl-3-oxo-tetra-decanoyl-ACP in the cytosol. 11-methyl-dodecanoyl-ACP:malonyl-[acyl-carrier-protein] C-acyltransferase (decarboxylating) (EC 2.3.1.0), encoded by CACI_RS33745 and CACI_RS33755 and CACI_RS16190 and CACI_RS02790 and CACI_RS12980 and CACI_RS25655 and CACI_RS01835 and CACI_RS16180.
- NADPH + H+ + 13-methyl-3-oxo-tetra-decanoyl-ACP <-> NADP + 13-methyl-3-hydroxy-tetra-decanoyl-ACP in the cytosol. 13-methyl-3-oxo-tetra-decanoyl-ACP:NADP+ oxidoreductase (EC 1.1.1.0), encoded by CACI_RS22110 and CACI_RS24075 and CACI_RS37245 and CACI_RS32160 and CACI_RS05690 and CACI_RS05700 and CACI_RS06815 and CACI_RS28565 and CACI_RS27555 and CACI_RS33280 and CACI_RS15415 and CACI_RS18000 and CACI_RS23885 and CACI_RS13545 and CACI_RS29635 and CACI_RS43370 and CACI_RS24790 and CACI_RS25980 and CACI_RS00810 and CACI_RS31770 and CACI_RS29235 and CACI_RS13840 and CACI_RS12755 and CACI_RS43290 and CACI_RS38760 and CACI_RS38660 and CACI_RS25850 and CACI_RS34980 and CACI_RS13555 and CACI_RS11460 and CACI_RS35615 and CACI_RS33890 and CACI_RS25130 and CACI_RS17715 and CACI_RS10135 and CACI_RS19095 and CACI_RS24240.
- 13-methyl-3-hydroxy-tetra-decanoyl-ACP -> H2O + 13-methyl-trans-tetra-dec-2-enoyl-ACP in the cytosol. 13-methyl-3-hydroxy-tetra-decanoyl-ACP hydro-lyase (EC 4.2.1.0), no gene assigned.
- NADH + H+ + 13-methyl-trans-tetra-dec-2-enoyl-ACP -> NAD + 13-methyl-tetra-decanoyl-ACP in the cytosol. 13-methyl-trans-tetra-dec-2-enoyl-ACP:NAD+ oxidoreductase (A-specific) (EC 1.3.1.0), encoded by CACI_RS11465.
- Malonyl-acyl-carrierprotein- + 13-methyl-tetra-decanoyl-ACP -> CO2 + ACP + 15-methyl-3-oxo-hexa-decanoyl-ACP in the cytosol. 13-methyl-tetra-decanoyl-ACP:malonyl-[acyl-carrier-protein] C-acyltransferase (decarboxylating) (EC 2.3.1.0), encoded by CACI_RS33745 and CACI_RS33755 and CACI_RS16190 and CACI_RS02790 and CACI_RS12980 and CACI_RS25655 and CACI_RS01835 and CACI_RS16180.
- NADPH + H+ + 15-methyl-3-oxo-hexa-decanoyl-ACP <-> NADP + 15-methyl-3-hydroxy-hexa-decanoyl-ACP in the cytosol. 15-methyl-3-oxo-hexa-decanoyl-ACP:NADP+ oxidoreductase (EC 1.1.1.0), encoded by CACI_RS22110 and CACI_RS24075 and CACI_RS37245 and CACI_RS05690 and CACI_RS32160 and CACI_RS05700 and CACI_RS06815 and CACI_RS28565 and CACI_RS27555 and CACI_RS33280 and CACI_RS15415 and CACI_RS18000 and CACI_RS23885 and CACI_RS13545 and CACI_RS29635 and CACI_RS43370 and CACI_RS24790 and CACI_RS25980 and CACI_RS00810 and CACI_RS29235 and CACI_RS13840 and CACI_RS31770 and CACI_RS43290 and CACI_RS12755 and CACI_RS38760 and CACI_RS38660 and CACI_RS25850 and CACI_RS34980 and CACI_RS33890 and CACI_RS13555 and CACI_RS35615 and CACI_RS11460 and CACI_RS25130 and CACI_RS17715 and CACI_RS10135 and CACI_RS19095 and CACI_RS24240.
- 15-methyl-3-hydroxy-hexa-decanoyl-ACP -> H2O + 15-methyl-trans-hexa-dec-2-enoyl-ACP in the cytosol. 15-methyl-3-hydroxy-hexa-decanoyl-ACP hydro-lyase (EC 4.2.1.0), no gene assigned.
- NADH + H+ + 15-methyl-trans-hexa-dec-2-enoyl-ACP -> NAD + 15-methyl-hexa-decanoyl-ACP in the cytosol. 15-methyl-trans-hexa-dec-2-enoyl-ACP:NAD+ oxidoreductase (A-specific) (EC 1.3.1.0), encoded by CACI_RS11465.
- NADPH + H+ + 4-methyl-3-oxo-pentanoyl-ACP <-> NADP + 4-methyl-3-hydroxy-pentanoyl-ACP in the cytosol. 4-methyl-3-oxo-pentanoyl-ACP:NADP+ oxidoreductase (EC 1.1.1.0), encoded by CACI_RS22110 and CACI_RS24075 and CACI_RS37245 and CACI_RS05690 and CACI_RS32160 and CACI_RS06815 and CACI_RS28565 and CACI_RS05700 and CACI_RS27555 and CACI_RS33280 and CACI_RS23885 and CACI_RS18000 and CACI_RS15415 and CACI_RS13545 and CACI_RS29635 and CACI_RS43370 and CACI_RS24790 and CACI_RS25980 and CACI_RS00810 and CACI_RS13840 and CACI_RS29235 and CACI_RS31770 and CACI_RS43290 and CACI_RS12755 and CACI_RS38760 and CACI_RS38660 and CACI_RS25850 and CACI_RS34980 and CACI_RS33890 and CACI_RS11460 and CACI_RS13555 and CACI_RS35615 and CACI_RS25130 and CACI_RS10135 and CACI_RS17715 and CACI_RS19095 and CACI_RS24240.
- NADPH + H+ + 4-methyl-3-oxo-hexanoyl-ACP <-> NADP + 4-methyl-3-hydroxy-hexanoyl-ACP in the cytosol. 4-methyl-3-oxo-hexanoyl-ACP:NADP+ oxidoreductase (EC 1.1.1.0), encoded by CACI_RS22110 and CACI_RS24075 and CACI_RS37245 and CACI_RS05690 and CACI_RS32160 and CACI_RS06815 and CACI_RS28565 and CACI_RS05700 and CACI_RS27555 and CACI_RS33280 and CACI_RS23885 and CACI_RS18000 and CACI_RS15415 and CACI_RS13545 and CACI_RS29635 and CACI_RS43370 and CACI_RS24790 and CACI_RS25980 and CACI_RS00810 and CACI_RS13840 and CACI_RS29235 and CACI_RS31770 and CACI_RS43290 and CACI_RS12755 and CACI_RS38760 and CACI_RS38660 and CACI_RS25850 and CACI_RS34980 and CACI_RS33890 and CACI_RS11460 and CACI_RS13555 and CACI_RS35615 and CACI_RS25130 and CACI_RS10135 and CACI_RS17715 and CACI_RS19095 and CACI_RS24240.
- 4-methyl-3-hydroxy-hexanoyl-ACP -> H2O + 4-methyl-trans-hex-2-enoyl-ACP in the cytosol. 4-methyl-3-hydroxy-hexanoyl-ACP hydro-lyase (EC 4.2.1.0), no gene assigned.
- NADH + H+ + 4-methyl-trans-hex-2-enoyl-ACP -> NAD + 4-methyl-hexanoyl-ACP in the cytosol. 4-methyl-trans-hex-2-enoyl-ACP:NAD+ oxidoreductase (A-specific) (EC 1.3.1.0), encoded by CACI_RS11465.
- Malonyl-acyl-carrierprotein- + 4-methyl-hexanoyl-ACP -> CO2 + ACP + 6-methyl-3-oxo-octanoyl-ACP in the cytosol. 4-methyl-hexanoyl-ACP:malonyl-[acyl-carrier-protein] C-acyltransferase (decarboxylating) (EC 2.3.1.0), encoded by CACI_RS33745 and CACI_RS33755 and CACI_RS16190 and CACI_RS02790 and CACI_RS12980 and CACI_RS25655 and CACI_RS01835 and CACI_RS16180.
- NADPH + H+ + 6-methyl-3-oxo-octanoyl-ACP <-> NADP + 6-methyl-3-hydroxy-octanoyl-ACP in the cytosol. 6-methyl-3-oxo-octanoyl-ACP:NADP+ oxidoreductase (EC 1.1.1.0), encoded by CACI_RS22110 and CACI_RS24075 and CACI_RS37245 and CACI_RS05690 and CACI_RS32160 and CACI_RS06815 and CACI_RS28565 and CACI_RS05700 and CACI_RS27555 and CACI_RS33280 and CACI_RS15415 and CACI_RS18000 and CACI_RS23885 and CACI_RS13545 and CACI_RS29635 and CACI_RS43370 and CACI_RS24790 and CACI_RS25980 and CACI_RS00810 and CACI_RS29235 and CACI_RS13840 and CACI_RS31770 and CACI_RS43290 and CACI_RS12755 and CACI_RS38760 and CACI_RS38660 and CACI_RS25850 and CACI_RS34980 and CACI_RS33890 and CACI_RS13555 and CACI_RS35615 and CACI_RS11460 and CACI_RS25130 and CACI_RS17715 and CACI_RS10135 and CACI_RS19095 and CACI_RS24240.
- 6-methyl-3-hydroxy-octanoyl-ACP -> H2O + 6-methyl-trans-oct-2-enoyl-ACP in the cytosol. 6-methyl-3-hydroxy-octanoyl-ACP hydro-lyase (EC 4.2.1.0), no gene assigned.
- NADH + H+ + 6-methyl-trans-oct-2-enoyl-ACP -> NAD + 6-methyl-octanoyl-ACP in the cytosol. 6-methyl-trans-oct-2-enoyl-ACP:NAD+ oxidoreductase (A-specific) (EC 1.3.1.0), encoded by CACI_RS11465.
- Malonyl-acyl-carrierprotein- + 6-methyl-octanoyl-ACP -> CO2 + ACP + 8-methyl-3-oxo-decanoyl-ACP in the cytosol. 6-methyl-octanoyl-ACP:malonyl-[acyl-carrier-protein] C-acyltransferase (decarboxylating) (EC 2.3.1.0), encoded by CACI_RS33745 and CACI_RS33755 and CACI_RS16190 and CACI_RS02790 and CACI_RS12980 and CACI_RS25655 and CACI_RS01835 and CACI_RS16180.
- NADPH + H+ + 8-methyl-3-oxo-decanoyl-ACP <-> NADP + 8-methyl-3-hydroxy-decanoyl-ACP in the cytosol. 8-methyl-3-oxo-decanoyl-ACP:NADP+ oxidoreductase (EC 1.1.1.0), encoded by CACI_RS22110 and CACI_RS24075 and CACI_RS37245 and CACI_RS32160 and CACI_RS05690 and CACI_RS06815 and CACI_RS28565 and CACI_RS05700 and CACI_RS27555 and CACI_RS33280 and CACI_RS15415 and CACI_RS23885 and CACI_RS18000 and CACI_RS13545 and CACI_RS29635 and CACI_RS43370 and CACI_RS24790 and CACI_RS25980 and CACI_RS00810 and CACI_RS31770 and CACI_RS13840 and CACI_RS29235 and CACI_RS12755 and CACI_RS43290 and CACI_RS38760 and CACI_RS38660 and CACI_RS25850 and CACI_RS34980 and CACI_RS13555 and CACI_RS11460 and CACI_RS35615 and CACI_RS33890 and CACI_RS25130 and CACI_RS10135 and CACI_RS17715 and CACI_RS19095 and CACI_RS24240.
- 8-methyl-3-hydroxy-decanoyl-ACP -> H2O + 8-methyl-trans-dec-2-enoyl-ACP in the cytosol. 8-methyl-3-hydroxy-decanoyl-ACP hydro-lyase (EC 4.2.1.0), no gene assigned.
- NADH + H+ + 8-methyl-trans-dec-2-enoyl-ACP -> NAD + 8-methyl-decanoyl-ACP in the cytosol. 8-methyl-trans-dec-2-enoyl-ACP:NAD+ oxidoreductase (A-specific) (EC 1.3.1.0), encoded by CACI_RS11465.
- Malonyl-acyl-carrierprotein- + 8-methyl-decanoyl-ACP -> CO2 + ACP + 10-methyl-3-oxo-dodecanoyl-ACP in the cytosol. 8-methyl-decanoyl-ACP:malonyl-[acyl-carrier-protein] C-acyltransferase (decarboxylating) (EC 2.3.1.0), encoded by CACI_RS33745 and CACI_RS33755 and CACI_RS16190 and CACI_RS02790 and CACI_RS12980 and CACI_RS25655 and CACI_RS01835 and CACI_RS16180.
- NADPH + H+ + 10-methyl-3-oxo-dodecanoyl-ACP <-> NADP + 10-methyl-3-hydroxy-dodecanoyl-ACP in the cytosol. 10-methyl-3-oxo-dodecanoyl-ACP:NADP+ oxidoreductase (EC 1.1.1.0), encoded by CACI_RS22110 and CACI_RS24075 and CACI_RS37245 and CACI_RS05690 and CACI_RS32160 and CACI_RS05700 and CACI_RS06815 and CACI_RS28565 and CACI_RS27555 and CACI_RS33280 and CACI_RS15415 and CACI_RS18000 and CACI_RS23885 and CACI_RS13545 and CACI_RS29635 and CACI_RS43370 and CACI_RS24790 and CACI_RS25980 and CACI_RS00810 and CACI_RS29235 and CACI_RS13840 and CACI_RS31770 and CACI_RS43290 and CACI_RS12755 and CACI_RS38760 and CACI_RS38660 and CACI_RS25850 and CACI_RS34980 and CACI_RS33890 and CACI_RS13555 and CACI_RS35615 and CACI_RS11460 and CACI_RS25130 and CACI_RS17715 and CACI_RS10135 and CACI_RS19095 and CACI_RS24240.
- 10-methyl-3-hydroxy-dodecanoyl-ACP -> H2O + 10-methyl-trans-dodec-2-enoyl-ACP in the cytosol. 10-methyl-3-hydroxy-dodecanoyl-ACP hydro-lyase (EC 4.2.1.0), no gene assigned.
- NADH + H+ + 10-methyl-trans-dodec-2-enoyl-ACP -> NAD + 10-methyl-dodecanoyl-ACP in the cytosol. 10-methyl-trans-dodec-2-enoyl-ACP:NAD+ oxidoreductase (A-specific) (EC 1.3.1.0), encoded by CACI_RS11465.
- Malonyl-acyl-carrierprotein- + 10-methyl-dodecanoyl-ACP -> CO2 + ACP + 12-methyl-3-oxo-tetra-decanoyl-ACP in the cytosol. 10-methyl-dodecanoyl-ACP:malonyl-[acyl-carrier-protein] C-acyltransferase (decarboxylating) (EC 2.3.1.0), encoded by CACI_RS33745 and CACI_RS33755 and CACI_RS16190 and CACI_RS02790 and CACI_RS12980 and CACI_RS25655 and CACI_RS01835 and CACI_RS16180.
- NADPH + H+ + 12-methyl-3-oxo-tetra-decanoyl-ACP <-> NADP + 12-methyl-3-hydroxy-tetra-decanoyl-ACP in the cytosol. 12-methyl-3-oxo-tetra-decanoyl-ACP:NADP+ oxidoreductase (EC 1.1.1.0), encoded by CACI_RS22110 and CACI_RS24075 and CACI_RS37245 and CACI_RS32160 and CACI_RS05690 and CACI_RS05700 and CACI_RS28565 and CACI_RS06815 and CACI_RS27555 and CACI_RS33280 and CACI_RS15415 and CACI_RS23885 and CACI_RS18000 and CACI_RS13545 and CACI_RS29635 and CACI_RS43370 and CACI_RS24790 and CACI_RS25980 and CACI_RS00810 and CACI_RS31770 and CACI_RS13840 and CACI_RS29235 and CACI_RS12755 and CACI_RS43290 and CACI_RS38760 and CACI_RS38660 and CACI_RS25850 and CACI_RS34980 and CACI_RS13555 and CACI_RS11460 and CACI_RS35615 and CACI_RS33890 and CACI_RS25130 and CACI_RS10135 and CACI_RS17715 and CACI_RS19095 and CACI_RS24240.
- 12-methyl-3-hydroxy-tetra-decanoyl-ACP -> H2O + 12-methyl-trans-tetra-dec-2-enoyl-ACP in the cytosol. 12-methyl-3-hydroxy-tetra-decanoyl-ACP hydro-lyase (EC 4.2.1.0), no gene assigned.
- NADH + H+ + 12-methyl-trans-tetra-dec-2-enoyl-ACP -> NAD + 12-methyl-tetra-decanoyl-ACP in the cytosol. 12-methyl-trans-tetra-dec-2-enoyl-ACP:NAD+ oxidoreductase (A-specific) (EC 1.3.1.0), encoded by CACI_RS11465.
- Malonyl-acyl-carrierprotein- + 12-methyl-tetra-decanoyl-ACP -> CO2 + ACP + 14-methyl-3-oxo-hexa-decanoyl-ACP in the cytosol. 12-methyl-tetra-decanoyl-ACP:malonyl-[acyl-carrier-protein] C-acyltransferase (decarboxylating) (EC 2.3.1.0), encoded by CACI_RS33745 and CACI_RS33755 and CACI_RS16190 and CACI_RS02790 and CACI_RS12980 and CACI_RS25655 and CACI_RS01835 and CACI_RS16180.
- NADPH + H+ + 14-methyl-3-oxo-hexa-decanoyl-ACP <-> NADP + 14-methyl-3-hydroxy-hexa-decanoyl-ACP in the cytosol. 14-methyl-3-oxo-hexa-decanoyl-ACP:NADP+ oxidoreductase (EC 1.1.1.0), encoded by CACI_RS22110 and CACI_RS24075 and CACI_RS37245 and CACI_RS05690 and CACI_RS32160 and CACI_RS06815 and CACI_RS28565 and CACI_RS05700 and CACI_RS27555 and CACI_RS33280 and CACI_RS15415 and CACI_RS18000 and CACI_RS23885 and CACI_RS13545 and CACI_RS29635 and CACI_RS43370 and CACI_RS24790 and CACI_RS25980 and CACI_RS00810 and CACI_RS29235 and CACI_RS13840 and CACI_RS31770 and CACI_RS43290 and CACI_RS12755 and CACI_RS38760 and CACI_RS38660 and CACI_RS25850 and CACI_RS34980 and CACI_RS33890 and CACI_RS13555 and CACI_RS35615 and CACI_RS11460 and CACI_RS25130 and CACI_RS17715 and CACI_RS10135 and CACI_RS19095 and CACI_RS24240.
- 14-methyl-3-hydroxy-hexa-decanoyl-ACP -> H2O + 14-methyl-trans-hexa-dec-2-enoyl-ACP in the cytosol. 14-methyl-3-hydroxy-hexa-decanoyl-ACP hydro-lyase (EC 4.2.1.0), no gene assigned.
- NADH + H+ + 14-methyl-trans-hexa-dec-2-enoyl-ACP -> NAD + 14-methyl-hexa-decanoyl-ACP in the cytosol. 14-methyl-trans-hexa-dec-2-enoyl-ACP:NAD+ oxidoreductase (A-specific) (EC 1.3.1.0), encoded by CACI_RS11465.